Vitamin B2 metabolism in Escherichia coli KTE34
Subsystem of AGORA2 Escherichia coli KTE34, a genome-scale metabolic model of Escherichia coli KTE34, version 2.01. It holds 15 reactions and 19 genes.

1. 3,4-Dihydroxy-2-butanone-4-phosphate synthase (DB4PS), EC 4.1.99.12
   D-ribulose 5-phosphate(2-) → 3,4-dihydroxy-2-butanone 4-phosphate + Formate + proton  (cytosol)
   Genes: 1169352.3.3894_6.peg

2. riboflavin synthase (RBFSa), EC 2.5.1.9
   4-(1-D-Ribitylamino)-5-aminouracil + 3,4-dihydroxy-2-butanone 4-phosphate → 6,7-Dimethyl-8-(1-D-ribityl)lumazine + 2 Water + hydrogenphosphate  (cytosol)
   Genes: 1169352.3.849_8.peg

3. riboflavin synthase (RBFSb), EC 2.5.1.9
   2 6,7-Dimethyl-8-(1-D-ribityl)lumazine → 4-(1-D-Ribitylamino)-5-aminouracil + Riboflavin  (cytosol)
   Genes: 1169352.3.1844_10.peg

4. CTP:riboflavin 5-phosphotransferase (RBF5PT)
   CTP + Riboflavin ⇌ CDP + FMN + proton  (cytosol)
   Genes: WP_001300387.1

5. FMN Adenylyltransferase (FMNAT), EC 2.7.7.2
   ATP + FMN + proton → Flavin adenine dinucleotide oxidized + Diphosphate  (cytosol)
   Genes: 1169352.3.498_19_17.peg

6. FMN reductase (FMNRx), EC 1.5.1.29
   FMN + proton + Nicotinamide adenine dinucleotide - reduced → Reduced FMN + Nicotinamide adenine dinucleotide  (cytosol)
   Genes: WP_001028083.1 or WEY_RS10100

7. Riboflavin Kinase (RBFK), EC 2.7.1.26
   ATP + Riboflavin → ADP + FMN + proton  (cytosol)
   Genes: 1169352.3.498_19_17.peg

8. diaminohydroxyphosphoribosylaminopryrimidine deaminase (25drapp) (DHPPDA2), EC 3.5.4.26
   2,5-Diamino-6-(ribosylamino)-4-(3H)-pyrimidinone 5-phosphate + Water + proton → 5-Amino-6-(5-phosphoribosylamino)uracil + Ammonium  (cytosol)
   Genes: 1169352.3.848_2_5.peg

9. 5-amino-6-(5-phosphoribosylamino)uracil reductase (APRAUR), EC 1.1.1.193
   5-Amino-6-(5-phosphoribosylamino)uracil + proton + Nicotinamide adenine dinucleotide phosphate - reduced → 5-Amino-6-(5-phosphoribitylamino)uracil + Nicotinamide adenine dinucleotide phosphate  (cytosol)
   Genes: 1169352.3.848_2_5.peg

10. pyrimidine phosphatase (PMDPHT), EC 3.1.3.-
   5-Amino-6-(5-phosphoribitylamino)uracil + Water → 4-(1-D-Ribitylamino)-5-aminouracil + hydrogenphosphate  (cytosol)
   Genes: WP_001336489.1

11. Ferroxidase (FERO), EC 1.16.3.1
   4 Fe2+ + 4 proton + O2 → 4 Fe3+ + 2 Water  (cytosol)
   Genes: WEY_RS09305

12. GTP cyclohydrolase II (GTPCII), EC 3.5.4.25
   GTP + 3 Water → 2,5-Diamino-6-hydroxy-4-(5-phosphoribosylamino)-pyrimidine + Formate + 2 proton + Diphosphate  (cytosol)
   Genes: 1169352.3.1424.peg

13. diaminohydroxyphosphoribosylaminopyrimidine deaminase (DHPPDA), EC 3.5.4.26
   2,5-Diamino-6-hydroxy-4-(5-phosphoribosylamino)-pyrimidine + Water + proton → 5-Amino-6-(5-phosphoribosylamino)uracil + Ammonium  (cytosol)
   Genes: (WEY_RS18940 and WEY_RS18940) or (WEY_RS06095 or WP_001336279.1)

14. GTP diphosphokinase (GTPDPK), EC 2.7.6.5
   ATP + GTP → AMP + Guanosine 3-diphosphate 5-triphosphate + proton  (cytosol)
   Genes: WEY_RS06550 or WEY_RS01760 or WP_000226815.1

15. 5-Nucleotidase (dTMP) (NTD5_a), EC 3.1.3.35, 3.1.3.5, 3.1.3.89
   Water + NMN → hydrogenphosphate + N-Ribosylnicotinamide  (cytosol)
   Genes: WEY_RS18615 or WEY_RS22530